Francisella_tularensis_subsp._novicida_U112_SEED_model (yw595/SEED): Pyruvate metabolism I: anaplerotic reactions, PEP
Organism: Francisella tularensis subsp. novicida U112
4 reactions and 4 genes.

1. ATP:oxaloacetate carboxy-lyase (transphosphorylating) (rxn00247), EC 4.1.1.49
   ATP + Oxaloacetate + H+ -> ADP + CO2 + Phosphoenolpyruvate  (cytosol)
   Genes: peg.532

2. ATP:pyruvate,orthophosphate phosphotransferase (rxn00151), EC 2.7.9.1
   ATP + Phosphate + Pyruvate + H+ <-> PPi + AMP + Phosphoenolpyruvate  (cytosol)
   Genes: peg.63

3. ATP:pyruvate O2-phosphotransferase (rxn00148), EC 2.7.1.40
   ATP + Pyruvate <-> ADP + Phosphoenolpyruvate  (cytosol)
   Genes: peg.1306

4. (S)-Malate:NADP+ oxidoreductase(oxaloacetate-decarboxylating) (rxn00159), EC 1.1.1.39
   NAD + L-Malate -> NADH + CO2 + Pyruvate  (cytosol)
   Genes: peg.443